B_producta (DriesClose/Validation-PaRMMoSaHN): TRPSYN-PWY2
Organism: an organism or community that the file does not name
8 reactions and 9 genes.

reaction | equation | compartment | EC | gene rule | PMID
chorismate pyruvate-lyase (amino-accepting; anthranilate-forming) | NH3 + Chorismate → H2O + H+ + Pyruvate + Anthranilate | cytosol | 4.1.3.27 | (OCPOBL_04585 or OCPOBL_06115) and (OCPOBL_04590 or OCPOBL_06120) | -
N-(5-Phospho-D-ribosyl)anthranilate:pyrophosphate phosphoribosyl-transferase | PRPP + Anthranilate → PPi + H+ + N-5-phosphoribosyl-anthranilate | cytosol | 2.4.2.18 | - | -
N-(5-Phospho-beta-D-ribosyl)anthranilate ketol-isomerase | N-5-phosphoribosyl-anthranilate ⇌ 1-(2-carboxyphenylamino)-1-deoxyribulose 5-phosphate | cytosol | 5.3.1.24 | OCPOBL_06130 | -
1-(2-Carboxyphenylamino)-1-deoxy-D-ribulose-5-phosphate carboxy-lyase(cyclizing) | H+ + 1-(2-carboxyphenylamino)-1-deoxyribulose 5-phosphate → H2O + CO2 + Indoleglycerol phosphate | cytosol | 4.1.1.48 | OCPOBL_06125 | -
(1S,2R)-1-C-(indol-3-yl)glycerol 3-phosphate D-glyceraldehyde-3-phosphate-lyase | Indoleglycerol phosphate ⇌ indol + Glyceraldehyde3-phosphate | cytosol | 4.2.1.20 | (OCPOBL_04165 or OCPOBL_06135) and OCPOBL_06140 | -
L-serine hydro-lyase (adding indole; L-tryptophan-forming) | L-Serine + indol → H2O + L-Tryptophan | cytosol | 4.2.1.20 | (OCPOBL_04165 or OCPOBL_06135) and OCPOBL_06140 | -
L-serine hydro-lyase [adding 1-C-(indol-3-yl)glycerol 3-phosphate; L-tryptophan and glyceraldehyde-3-phosphate-forming] | L-Serine + Indoleglycerol phosphate → H2O + L-Tryptophan + Glyceraldehyde3-phosphate | cytosol | 4.2.1.20 | (OCPOBL_04165 or OCPOBL_06135) and OCPOBL_06140 | -
Chorismate pyruvate-lyase (amino-accepting) | L-Glutamine + Chorismate → H+ + Pyruvate + L-Glutamate + Anthranilate | cytosol | 4.1.3.27 | (OCPOBL_04585 or OCPOBL_06115) and (OCPOBL_04590 or OCPOBL_06120) | -